Cardiolipin Biosynthesis CL(13:0/a-15:0/i-19:0/i-20:0) (PW198405)

Organism: Homo sapiens
Category: Metabolic

Summary:
Cardiolipin (CL) is an important component of the inner mitochondrial membrane where it constitutes about 20% of the total lipid composition. It is essential for the optimal function of numerous enzymes that are involved in mitochondrial energy metabolism (Wikipedia). Cardiolipin biosynthesis occurs mainly in the mitochondria, but there also exists an alternative synthesis route for CDP-diacylglycerol that takes place in the endoplasmic reticulum. This second route may supplement this pathway. All membrane-localized enzymes are coloured dark green in the image. First, dihydroxyacetone phosphate (or glycerone phosphate) from glycolysis is used by the cytosolic enzyme glycerol-3-phosphate dehydrogenase [NAD(+)] to synthesize sn-glycerol 3-phosphate. Second, the mitochondrial outer membrane enzyme glycerol-3-phosphate acyltransferase esterifies an acyl-group to the sn-1 position of sn-glycerol 3-phosphate to form 1-acyl-sn-glycerol 3-phosphate (lysophosphatidic acid or LPA). Third, the enzyme 1-acyl-sn-glycerol-3-phosphate acyltransferase converts LPA into phosphatidic acid (PA or 1,2-diacyl-sn-glycerol 3-phosphate) by esterifying an acyl-group to the sn-2 position of the glycerol backbone. PA is then transferred to the inner mitochondrial membrane to continue cardiolipin synthesis. Fourth, magnesium-dependent phosphatidate cytidylyltransferase catalyzes the conversion of PA into CDP-diacylglycerol. Fifth, CDP-diacylglycerol--glycerol-3-phosphate 3-phosphatidyltransferase synthesizes phosphatidylglycerophosphate (PGP). Sixth, phosphatidylglycerophosphatase and protein-tyrosine phosphatase dephosphorylates PGP to form phosphatidylglycerol (PG). Last, cardiolipin synthase catalyzes the synthesis of cardiolipin by transferring a phosphatidyl group from a second CDP-diacylglycerol to PG. It requires a divalent metal cation cofactor.

Reactions among these elements:
1. Dihydroxyacetone phosphate + NADH => Glycerol 3-phosphate + NAD; catalyst: Glycerol-3-phosphate dehydrogenase [NAD(+)], cytoplasmic (GPD1)

Proteins:
Glycerol-3-phosphate dehydrogenase [NAD(+)], cytoplasmic (GPD1, P21695); 1-Acyl-sn-glycerol-3-phosphate acyltransferase epsilon (AGPAT5, Q9NUQ2); Phosphatidate cytidylyltransferase 2 (CDS2, O95674); CDP-diacylglycerol--glycerol-3-phosphate 3-phosphatidyltransferase, mitochondrial (PGS1, Q32NB8); Phosphatidylglycerophosphatase and protein-tyrosine phosphatase 1 (PTPMT1, Q8WUK0); Cardiolipin synthase (CRLS1, Q9UJA2); Glycerol-3-phosphate acyltransferase

Genes in the diagram:
GPAM

Metabolites:
Anteisopentadecanoyl-CoA; CDP-DG(i-19:0/i-20:0); Coenzyme A; Cytidine monophosphate; Cytidine triphosphate; Dihydroxyacetone phosphate; Glycerol 3-phosphate; Hydrogen Ion; NAD; NADH; PG(16:0/16:0); Phosphate; Pyrophosphate; Tridecanoyl-CoA; Water

References:
PMID 16678169, PMID 21173190, PMID 22409430, PMID 18238778, PMID 16460752